v4.1.2 (Halion1/dFBA-Y.lipo): Arginine biosynthesis
Organism: Yarrowia lipolytica
22 reactions and 15 genes.

1. acetylglutamate kinase, EC 1.2.1.38, 2.7.2.8
   ATP + N-acetyl-L-glutamate -> ADP + N-acetyl-L-gamma-glutamyl phosphate  (mitochondrion)
   Genes: YALI0B17666g
   Note: Reaction included due to orthology and bidirectional BLAST with S. cerevisiae gene, added by getModelFromHomology

2. N-acetyl-g-glutamyl-phosphate reductase, EC 1.2.1.38, 2.7.2.8
   H+ + N-acetyl-L-gamma-glutamyl phosphate + NADPH -> 2-acetamido-5-oxopentanoate + NADP(+) + phosphate  (mitochondrion)
   Genes: YALI0B17666g
   Note: Reaction included due to orthology and bidirectional BLAST with S. cerevisiae gene, added by getModelFromHomology

3. acteylornithine transaminase, EC 2.6.1.11
   2-acetamido-5-oxopentanoate + L-glutamate -> 2-oxoglutarate + N(2)-acetyl-L-ornithine  (mitochondrion)
   Genes: YALI0D22847g
   Note: Reaction included due to orthology and bidirectional BLAST with S. cerevisiae gene, added by getModelFromHomology

4. L-alanine transaminase, EC 2.6.1.2
   2-oxoglutarate + L-alanine <-> L-glutamate + pyruvate  (mitochondrion)
   Genes: YALI0D06325g
   Note: Reaction included due to orthology and bidirectional BLAST with S. cerevisiae gene, added by getModelFromHomology

5. aspartate transaminase, EC 2.6.1.1
   L-glutamate + oxaloacetate -> 2-oxoglutarate + L-aspartate  (mitochondrion)
   Genes: YALI0B02178g or YALI0F29337g
   Evidence: PMID 1482685
   Note: Reaction included due to orthology with S. cerevisiae gene

6. L-erythro-4-hydroxyglutamate:2-oxoglutarate aminotransferase, EC 2.6.1.1
   2-oxoglutarate + erythro-4-hydroxy-L-glutamic acid -> L-glutamate + 4-hydroxy-2-oxoglutarate  (mitochondrion)
   Genes: YALI0B02178g or YALI0F29337g
   Note: Reaction included due to orthology with S. cerevisiae gene

7. N-acteylglutamate synthase, EC 2.3.1.1, 2.3.1.35
   acetyl-CoA + L-glutamate -> CoA + H+ + N-acetyl-L-glutamate  (mitochondrion)
   Genes: YALI0E13057g
   Note: Reaction included due to bidirectional BLAST with S. cerevisiae gene, added by getModelFromHomology

8. ornithine transacetylase, EC 2.3.1.1, 2.3.1.35
   L-glutamate + N(2)-acetyl-L-ornithine -> N-acetyl-L-glutamate + ornithine  (mitochondrion)
   Genes: YALI0E13057g
   Note: Reaction included due to bidirectional BLAST with S. cerevisiae gene, added by getModelFromHomology

9. allophanate hydrolase, EC 3.5.1.54, 6.3.4.6
   3 H+ + H2O + urea-1-carboxylic acid -> 2 ammonium + 2 CO2  (cytoplasm)
   Genes: YALI0B14619g or YALI0E07271g or YALI0E35156g

10. arginase, EC 3.5.3.1
   H2O + L-arginine -> ornithine + urea  (cytoplasm)
   Genes: YALI0E07535g
   Note: Reaction included due to orthology and bidirectional BLAST with S. cerevisiae gene, added by getModelFromHomology

11. ornithine carbamoyltransferase, EC 2.1.3.3
   carbamoyl phosphate + ornithine -> H+ + L-citrulline + phosphate  (cytoplasm)
   Genes: YALI0D14894g
   Note: Reaction included due to orthology and bidirectional BLAST with S. cerevisiae gene, added by getModelFromHomology

12. argininosuccinate synthase, EC 6.3.4.5
   ATP + L-aspartate + L-citrulline <-> (N(omega)-L-arginino)succinic acid + AMP + diphosphate + H+  (cytoplasm)
   Evidence: PMID 35347
   Note: Identified by MENECO to produce biomass components

13. argininosuccinate lyase, EC 4.3.2.1
   (N(omega)-L-arginino)succinic acid <-> fumarate + L-arginine  (cytoplasm)
   Genes: YALI0D26367g
   Note: Reaction included due to orthology and bidirectional BLAST with S. cerevisiae gene, added by getModelFromHomology

14. urea carboxylase, EC 3.5.1.54, 6.3.4.6
   ATP + bicarbonate + urea -> ADP + H+ + phosphate + urea-1-carboxylic acid  (cytoplasm)
   Genes: YALI0B14619g or YALI0E07271g or YALI0E35156g

15. aspartate transaminase, EC 2.6.1.1
   2-oxoglutarate + L-aspartate <-> L-glutamate + oxaloacetate  (cytoplasm)
   Genes: YALI0B02178g or YALI0F29337g
   Evidence: PMID 1859361
   Note: Reaction included due to bidirectional BLAST with S. cerevisiae gene, added by getModelFromHomology

16. glutamate dehydrogenase (NAD), EC 1.4.1.2
   H2O + L-glutamate + NAD -> 2-oxoglutarate + ammonium + H+ + NADH  (cytoplasm)
   Genes: YALI0E09603g
   Evidence: PMID 14554197
   Note: Reaction included due to orthology and bidirectional BLAST with S. cerevisiae gene, added by getModelFromHomology

17. glutamate dehydrogenase (NADP), EC 1.4.1.4
   2-oxoglutarate + ammonium + H+ + NADPH -> H2O + L-glutamate + NADP(+)  (cytoplasm)
   Genes: YALI0F17820g
   Note: Reaction included due to orthology and bidirectional BLAST with S. cerevisiae gene, added by getModelFromHomology

18. glutamine synthetase, EC 6.3.1.2
   ammonium + ATP + L-glutamate -> ADP + H+ + L-glutamine + phosphate  (cytoplasm)
   Genes: YALI0F00506g
   Evidence: PMID 9611819
   Note: Reaction included due to bidirectional BLAST with S. cerevisiae gene, added by getModelFromHomology

19. L-erythro-4-hydroxyglutamate:2-oxoglutarate aminotransferase, EC 2.6.1.1
   2-oxoglutarate + erythro-4-hydroxy-L-glutamic acid -> L-glutamate + 4-hydroxy-2-oxoglutarate  (cytoplasm)
   Genes: YALI0B02178g or YALI0F29337g
   Note: Reaction included due to bidirectional BLAST with S. cerevisiae gene, added by getModelFromHomology

20. aspartate transaminase, EC 2.6.1.1
   2-oxoglutarate + L-aspartate <-> L-glutamate + oxaloacetate  (peroxisome)
   Genes: YALI0B02178g or YALI0F29337g
   Evidence: PMID 9288922
   Note: Reaction included due to bidirectional BLAST with S. cerevisiae gene, added by getModelFromHomology

21. tyrosine transaminase, EC 2.6.1.1
   3-(4-hydroxyphenyl)pyruvate + L-glutamate -> 2-oxoglutarate + L-tyrosine  (peroxisome)
   Genes: YALI0B02178g or YALI0F29337g
   Note: Reaction included due to bidirectional BLAST with S. cerevisiae gene, added by getModelFromHomology

22. L-erythro-4-hydroxyglutamate:2-oxoglutarate aminotransferase, EC 2.6.1.1
   2-oxoglutarate + erythro-4-hydroxy-L-glutamic acid -> 4-hydroxy-2-oxoglutarate + L-glutamate  (peroxisome)
   Genes: YALI0B02178g or YALI0F29337g
   Note: Reaction included due to bidirectional BLAST with S. cerevisiae gene, added by getModelFromHomology